One subsystem of MAG4 (Sahak212/metabolic_models), a genome-scale metabolic model of an organism or community that the file does not name: 3 reactions and 4 genes.

- 2-Oxoglutarate + L-Tryptophan ⇌ L-Glutamate + Indolepyruvate in the cytosol. L-Tryptophan:2-oxoglutarate aminotransferase (EC 2.6.1.1, 2.6.1.57, 2.6.1.27), encoded by contig_4_66161_64986 or contig_4_1493934_1492810. KEGG R00684; MetaNetX MNXR104947.
- 2-Oxoglutarate + L-Phenylalanine ⇌ L-Glutamate + Phenylpyruvate in the cytosol. L-Phenylalanine:2-oxoglutarate aminotransferase (EC 2.6.1.1, 2.6.1.57, 2.6.1.27), encoded by contig_2_629417_630523 or contig_4_66161_64986 or contig_4_67577_66426 or contig_4_1493934_1492810. MetaNetX MNXR102631.
- 2-Oxoglutarate + 5-Hydroxy-L-tryptophan ⇌ L-Glutamate + 5-Hydroxyindolepyruvate in the cytosol. 5-Hydroxy-L-tryptophan:2-oxoglutarate aminotransferase (EC 2.6.1.1, 2.6.1.57, 2.6.1.27), encoded by contig_4_66161_64986 or contig_4_1493934_1492810. MetaNetX MNXR107675.

Subsystem: L-phenylalanine degradation II (anaerobic)